712118.0 (lanl/friendlyNets): Ubiquinone and other terpenoid-quinone biosynthesis
Organism: Actinomyces sp. oral taxon 172
12 reactions and 9 genes.
The model file names no subsystems; reactions are grouped by the subsystem or pathway that their identifiers have in BiGG, VMH, KEGG or MetaCyc, so a group may be only a fragment of its pathway.

reaction | equation | compartment | EC | gene rule | PMID
L-Tyrosine:2-oxoglutarate aminotransferase | 2-Oxoglutarate + L-Tyrosine <=> L-Glutamate + p-hydroxyphenylpyruvate | cytosol | 2.6.1.1, 2.6.1.5, 2.6.1.57 | ERH24484.1 or ERH23371.1 | -
Chorismate hydroxymutase | Chorismate <=> Isochorismate | cytosol | 5.4.4.2, 5.4.99.6 | ERH28992.1 or ERH28992.1 | -
2-succinyl-5-enolpyruvyl-6-hydroxy-3-cyclohexene-1-carboxylate synthase | Isochorismate + 2-Oxoglutarate + H+ => 2-Succinyl-5-enolpyruvyl-6-hydroxy-3-cyclohexene-1-carboxylate + CO2 | cytosol | 2.2.1.9 | ERH20980.1 or ERH26419.1 | -
2-succinyl-6-hydroxy-2,4-cyclohexadiene-1-carboxylate synthase | 2-Succinyl-5-enolpyruvyl-6-hydroxy-3-cyclohexene-1-carboxylate => Pyruvate + SHCHC | cytosol | 4.2.99.20 | - | -
(1R,6R)-6-hydroxy-2-succinylcyclohexa-2,4-diene-1-carboxylate hydrolyase (2-succinylbenzoate-forming) | SHCHC => H2O + Succinylbenzoate | cytosol | 4.2.1.113 | ERH26418.1 | -
O-Succinylbenzoate:CoA ligase (AMP-forming) | Succinylbenzoate + ATP + CoA => PPi + AMP + H+ + Succinylbenzoyl-CoA | cytosol | 6.2.1.26 | ERH27432.1 | -
4-(2-carboxyphenyl)-4-oxobutanoyl-CoA dehydratase (cyclizing) | H+ + Succinylbenzoyl-CoA => 1,4-Dihydroxy-2-naphthoyl-CoA + H2O | cytosol | 4.1.3.36 | ERH26417.1 | -
chorismate pyruvate-lyase (4-hydroxybenzoate-forming) | Chorismate => 4-Hydroxybenzoate + Pyruvate | cytosol | 4.1.3.40 | - | -
all-trans-octaprenyl-diphosphate:4-hydroxybenzoate 3-octaprenyltransferase | 4-Hydroxybenzoate + Farnesylfarnesylgeraniol => 3-Octaprenyl-4-hydroxybenzoate + PPi + H+ | cytosol | 2.5.1.-, 2.5.1.39 | - | -
rxn03396 | 2-Octaprenyl-6-methoxyphenol + NADPH + O2 => H2O + NADP + H+ + 2-Octaprenyl-6-methoxy-1,4-benzoquinone | cytosol | 1.14.13.- | - | -
rxn03397_c0 | 2-Octaprenyl-6-methoxy-1,4-benzoquinone + S-Adenosyl-L-methionine => 2-Octaprenyl-3-methyl-6-methoxy-1,4-benzoquinone + S-Adenosyl-homocysteine + H+ | cytosol | 2.1.1.201 | ERH28991.1 | -
2-Octaprenyl-3-methyl-6-methoxy-1,4-benzoquinone ,NADPH2:oxygen oxidoreductase | NADPH + O2 + H+ + 2-Octaprenyl-3-methyl-6-methoxy-1,4-benzoquinone => 2-Octaprenyl-3-methyl-5-hydroxy-6-methoxy-1,4-benzoquinone + H2O + NADP | cytosol | 1.14.13.- | - | -

Genes: ERH28991.1, ERH24484.1, ERH23371.1, ERH20980.1, ERH26419.1, ERH26417.1, ERH27432.1, ERH28992.1, ERH26418.1